filtered-Reactions.tbl (DriesClose/Validation-PaRMMoSaHN): arsenic detoxification (mammals)
Organism: an organism or community that the file does not name
11 reactions and 2 genes.

- Phosphate + Adenosine <=> Adenine + Ribose 1-phosphate in the cytosol. Adenosine:phosphate alpha-D-ribosyltransferase (EC 2.4.2.1), encoded by KDHFCO_08290. KEGG R01561; MetaNetX MNXR103343.
- Phosphate + Deoxyadenosine <=> Adenine + deoxyribose-1-phosphate in the cytosol. Deoxyadenosine:orthophosphate ribosyltransferase (EC 2.4.2.1), encoded by KDHFCO_08290. KEGG R02557; MetaNetX MNXR103344.
- Phosphate + Deoxyguanosine <=> Guanine + deoxyribose-1-phosphate in the cytosol. Deoxyguanosine:orthophosphate ribosyltransferase (EC 2.4.2.2, 2.4.2.4), encoded by KDHFCO_05560 or KDHFCO_08290. KEGG R01969; MetaNetX MNXR103346.
- Phosphate + Guanosine <=> Ribose 1-phosphate + Guanine in the cytosol. guanosine:phosphate alpha-D-ribosyltransferase (EC 2.4.2.1), encoded by KDHFCO_08290. KEGG R02147; MetaNetX MNXR103345.
- Phosphate + Inosine <=> Ribose 1-phosphate + HYXN in the cytosol. inosine:phosphate alpha-D-ribosyltransferase (EC 2.4.2.1), encoded by KDHFCO_08290. KEGG R01863; MetaNetX MNXR103347.
- Phosphate + Deoxyinosine <=> HYXN + deoxyribose-1-phosphate in the cytosol. Deoxyinosine:orthophosphate ribosyltransferase (EC 2.4.2.2, 2.4.2.4), encoded by KDHFCO_05560 or KDHFCO_08290. KEGG R02748; MetaNetX MNXR103348.
- Phosphate + Deoxyuridine <=> Uracil + deoxyribose-1-phosphate in the cytosol. deoxyuridine:orthophosphate 2-deoxy-D-ribosyltransferase (EC 2.4.2.2, 2.4.2.4), encoded by KDHFCO_05560 or KDHFCO_08290. KEGG R02484; MetaNetX MNXR97818.
- Phosphate + Nebularine <=> Ribose 1-phosphate + Purine in the cytosol. purine-nucleoside:phosphate ribosyltransferase (EC 2.4.2.1), encoded by KDHFCO_08290. KEGG R08368; MetaNetX MNXR103350.
- Phosphate + N-Ribosylnicotinamide => H+ + Ribose 1-phosphate + Nicotinamide in the cytosol. N-Ribosylnicotinamide:orthophosphate ribosyltransferase (EC 2.4.2.1), encoded by KDHFCO_08290. KEGG R02294; MetaNetX MNXR103048.
- Phosphate + Nicotinate D-ribonucleoside => H+ + Ribose 1-phosphate + Niacin in the cytosol. Nicotinate D-ribonucleoside:orthophosphate ribosyltransferase (EC 2.4.2.1), encoded by KDHFCO_08290. KEGG R02295; MetaNetX MNXR102011.
- Phosphate + Xanthosine => Ribose 1-phosphate + XAN in the cytosol. Xanthosine:orthophosphate ribosyltransferase (EC 2.4.2.1), encoded by KDHFCO_08290. KEGG R02297; MetaNetX MNXR103349.